One subsystem of 1780380.0 (lanl/friendlyNets), a genome-scale metabolic model of Eubacteriaceae bacterium CHKCI004: 10 reactions and 9 genes.
The model file names no subsystems; reactions are grouped by the subsystem or pathway that their identifiers have in BiGG, VMH, KEGG or MetaCyc, so a group may be only a fragment of its pathway.

1. UDP-N-acetylmuramate:NADP+ oxidoreductase, EC 1.1.1.158, 1.3.1.98
   NADP + UDP-MurNAc ⇌ UDP-N-acetylglucosamine enolpyruvate + NADPH + H+  (cytosol)
   Genes: MCL1802701.1

2. chitobiose N-acetylglucosaminohydrolase, EC 3.2.1.52
   Chitobiose + H2O → 2 N-Acetyl-D-glucosamine  (cytosol)
   Genes: MCL1803751.1

3. Acetyl-CoA:D-glucosamine-1-phosphate N-acetyltransferase, EC 2.3.1.157
   D-Glucosamine1-phosphate + Acetyl-CoA → N-Acetyl-D-glucosamine1-phosphate + CoA + H+  (cytosol)
   Genes: (MCL1802147.1 or MCL1803491.1) and (MCL1802147.1 or MCL1803491.1)

4. UTP:N-acetyl-alpha-D-glucosamine-1-phosphate uridylyltransferase, EC 2.7.7.23
   UTP + N-Acetyl-D-glucosamine1-phosphate → PPi + UDP-N-acetylglucosamine  (cytosol)
   Genes: (MCL1802147.1 or MCL1803491.1) and (MCL1802147.1 or MCL1803491.1)

5. UDP-N-acetyl-D-glucosamine 2-epimerase, EC 3.2.1.183, 5.1.3.14
   H2O + UDP-N-acetylglucosamine → N-Acetyl-D-mannosamine + UDP  (cytosol)
   Genes: MCL1802084.1

6. UDP-N-acetyl-D-glucosamine 2-epimerase, EC 5.1.3.14
   UDP-N-acetylglucosamine ⇌ UDP-N-acetyl-D-mannosamine  (cytosol)
   Genes: MCL1802084.1

7. UDP-N-acetyl-D-mannosamine:NAD+ 1-oxidoreductase, EC 1.1.1.-, 1.1.1.336
   H2O + 2 NAD + UDP-N-acetyl-D-mannosamine ⇌ UDP-N-acetyl-D-mannosaminouronate + 2 NADH + 3 H+  (cytosol)
   Genes: MCL1803038.1

8. Phosphoenolpyruvate:UDP-N-acetyl-D-glucosamine 1-carboxyvinyl-transferase, EC 2.5.1.7
   UDP-N-acetylglucosamine + Phosphoenolpyruvate → Phosphate + UDP-N-acetylglucosamine enolpyruvate  (cytosol)
   Genes: MCL1803116.1 or MCL1803472.1

9. UDP-N-acetyl-D-glucosamine 4-epimerase, EC 5.1.3.2, 5.1.3.7
   UDP-N-acetylglucosamine → UDP-N-acetyl-D-galactosamine  (cytosol)

10. D-Glucosamine 1-phosphate 1,6-phosphomutase, EC 5.4.2.10
   D-Glucosamine1-phosphate ⇌ D-Glucosamine phosphate  (cytosol)
   Genes: MCL1803232.1

Subsystem: Amino sugar and nucleotide sugar metabolism